Microbial metabolism in diverse environments - Microbulbifer sp. A4B17 (part 2 of 2)
KEGG pathway mii01120
Organism: Microbulbifer sp. A4B17 (Prokaryotes > Bacteria > other Gammaproteobacteria > Microbulbifer)
Projected from a reference pathway through KEGG orthologs, so not all of it need apply to this organism.

[Further reactions]
  L-Glutamyl-tRNA(Glu) <=> (S)-4-Amino-5-oxopentanoate. L-Glutamyl-tRNA(Glu) + NADPH + H+ <=> (S)-4-Amino-5-oxopentanoate + tRNA(Glu) + NADP+ (R04109, EC 1.2.1.70). Catalysed by glutamyl-tRNA reductase: BTJ40_17260.
  (S)-4-Amino-5-oxopentanoate <=> 5-Aminolevulinate. 5-Aminolevulinate <=> (S)-4-Amino-5-oxopentanoate (R02272, EC 5.4.3.8). Catalysed by glutamate-1-semialdehyde 2,1-aminomutase: hemL (BTJ40_02470).
  5-Aminolevulinate <=> Porphobilinogen. 2 5-Aminolevulinate <=> Porphobilinogen + 2 H2O (R00036, EC 4.2.1.24). Catalysed by porphobilinogen synthase: BTJ40_02455.
  Porphobilinogen <=> Hydroxymethylbilane. 4 Porphobilinogen + H2O <=> Hydroxymethylbilane + 4 Ammonia (R00084, EC 2.5.1.61). Catalysed by hydroxymethylbilane synthase: BTJ40_01250.
  Hydroxymethylbilane <=> Uroporphyrinogen III. Hydroxymethylbilane <=> Uroporphyrinogen III + H2O (R03165, EC 4.2.1.75). Catalysed by uroporphyrinogen-III synthase: BTJ40_01245.
  Uroporphyrinogen III <=> Precorrin 2. 2 S-Adenosyl-L-methionine + Uroporphyrinogen III <=> 2 S-Adenosyl-L-homocysteine + Precorrin 2 (R03194, EC 2.1.1.107). Catalysed by uroporphyrin-III C-methyltransferase / precorrin-2 dehydrogenase / sirohydrochlorin ferrochelatase: cobA (BTJ40_10160); uroporphyrin-III C-methyltransferase: BTJ40_01240.
  Precorrin 2 <=> Sirohydrochlorin. Precorrin 2 + NAD+ <=> Sirohydrochlorin + NADH + H+ (R03947, EC 1.3.1.76). Catalysed by uroporphyrin-III C-methyltransferase / precorrin-2 dehydrogenase / sirohydrochlorin ferrochelatase: cobA.
  Isocitrate <=> Glyoxylate. Isocitrate <=> Succinate + Glyoxylate (R00479, EC 4.1.3.1). Catalysed by isocitrate/methylisocitrate lyase: BTJ40_13180.
  3-Phospho-D-glycerate <=> 3-Phosphonooxypyruvate. 3-Phospho-D-glycerate + NAD+ <=> 3-Phosphonooxypyruvate + NADH + H+ (R01513, EC 1.1.1.95). Catalysed by D-3-phosphoglycerate dehydrogenase / 2-oxoglutarate reductase: BTJ40_20520.
  Glycerone phosphate <=> Methylglyoxal. Glycerone phosphate <=> Methylglyoxal + Orthophosphate (R01016, EC 4.2.3.3). Catalysed by methylglyoxal synthase: BTJ40_03290.
  D-Fructose 6-phosphate <=> D-Erythrose 4-phosphate. D-Fructose 6-phosphate + Orthophosphate <=> Acetyl phosphate + D-Erythrose 4-phosphate + H2O (R00761, EC 4.1.2.22). Catalysed by xylulose-5-phosphate/fructose-6-phosphate phosphoketolase: BTJ40_14650.
  D-Fructose 6-phosphate <=> D-Fructose 1,6-bisphosphate. Diphosphate + D-Fructose 6-phosphate <=> Orthophosphate + D-Fructose 1,6-bisphosphate (R00764, EC 2.7.1.90). Catalysed by ATP-dependent phosphofructokinase / diphosphate-dependent phosphofructokinase: BTJ40_17745.
  D-Ribose 5-phosphate <=> 5-Phospho-alpha-D-ribose 1-diphosphate. ATP + D-Ribose 5-phosphate <=> AMP + 5-Phospho-alpha-D-ribose 1-diphosphate (R01049, EC 2.7.6.1). Catalysed by ribose-phosphate pyrophosphokinase: BTJ40_00310, BTJ40_17285.
  Glutaconyl-1-CoA <=> Crotonoyl-CoA. Glutaconyl-1-CoA <=> Crotonoyl-CoA + CO2 (R03028, EC 1.3.8.6, 7.2.4.5). Catalysed by carboxybiotin decarboxylase: BTJ40_07660.
  L-Serine <=> O-Acetyl-L-serine. L-Serine + Acetyl-CoA <=> O-Acetyl-L-serine + CoA (R00586, EC 2.3.1.30). Catalysed by serine O-acetyltransferase: BTJ40_01755, cysE (BTJ40_17835).
  Hydrogen sulfide + O-Acetyl-L-serine <=> Acetate + L-Cysteine. O-Acetyl-L-serine + Hydrogen sulfide <=> L-Cysteine + Acetate (R00897, EC 2.5.1.47). Catalysed by cysteine synthase: cysK (BTJ40_20795).
  L-Serine <=> 5,10-Methylenetetrahydromethanopterin. L-Serine + 5,6,7,8-Tetrahydromethanopterin <=> 5,10-Methylenetetrahydromethanopterin + Glycine + H2O (R09099, EC 2.1.2.1). Catalysed by glycine hydroxymethyltransferase: glyA.
  2-Phospho-D-glycerate <=> 3-Phospho-D-glycerate (R01518, EC 5.4.2.12). Catalysed by 2,3-bisphosphoglycerate-independent phosphoglycerate mutase: BTJ40_21145.
  alpha-D-Glucose 6-phosphate <=> beta-D-Fructose 6-phosphate (R02740, EC 5.3.1.9). Catalysed by glucose-6-phosphate isomerase: BTJ40_04500.
  Homogentisate <=> 4-Maleylacetoacetate. Homogentisate + Oxygen <=> 4-Maleylacetoacetate (R02519, EC 1.13.11.5). Catalysed by homogentisate 1,2-dioxygenase: BTJ40_08820.
  4-Maleylacetoacetate <=> 4-Fumarylacetoacetate (R03181, EC 5.2.1.2). Catalysed by maleylacetoacetate isomerase: maiA (BTJ40_08815).
  4-Hydroxybenzoate <=> Phenol. 4-Hydroxybenzoate <=> Phenol + CO2 (R01238, EC 4.1.1.61). Catalysed by flavin prenyltransferase: BTJ40_17735.
  4-Hydroxybenzoate <=> 4-Hydroxybenzoyl-CoA. ATP + 4-Hydroxybenzoate + CoA <=> AMP + Diphosphate + 4-Hydroxybenzoyl-CoA (R01300, EC 6.2.1.27). Catalysed by 4-hydroxybenzoate-CoA ligase: BTJ40_01805.
  4-Hydroxybenzoate <=> 4-Hydroxybenzoyl-CoA. 4-Hydroxybenzoyl-CoA + H2O <=> 4-Hydroxybenzoate + CoA (R01301, EC 3.1.2.23). Catalysed by 4-hydroxybenzoyl-CoA thioesterase: ybgC (BTJ40_03680), BTJ40_10620.
  Benzoate <=> Benzoyl-CoA. ATP + Benzoate + CoA <=> AMP + Diphosphate + Benzoyl-CoA (R01422, EC 6.2.1.25). Catalysed by 4-hydroxybenzoate-CoA ligase: BTJ40_01805.
  S-(Hydroxymethyl)glutathione <=> S-Formylglutathione. S-(Hydroxymethyl)glutathione + NAD+ <=> S-Formylglutathione + NADH + H+ (R06983, EC 1.1.1.284). Catalysed by S-(hydroxymethyl)glutathione dehydrogenase / alcohol dehydrogenase: BTJ40_18850.
  S-Formylglutathione <=> Formate. S-Formylglutathione + H2O <=> Formate + Glutathione (R00527, EC 3.1.2.12). Catalysed by S-formylglutathione hydrolase: fghA (BTJ40_18845).
  L-Aspartate 4-semialdehyde <=> (2S,4S)-4-Hydroxy-2,3,4,5-tetrahydrodipicolinate. L-Aspartate 4-semialdehyde + Pyruvate <=> (2S,4S)-4-Hydroxy-2,3,4,5-tetrahydrodipicolinate + H2O (R10147, EC 4.3.3.7). Catalysed by 4-hydroxy-tetrahydrodipicolinate synthase: BTJ40_03945.
  Pimeloyl-CoA <=> 6-Carboxyhex-2-enoyl-CoA. Pimeloyl-CoA + NAD+ <=> 6-Carboxyhex-2-enoyl-CoA + NADH + H+ (R05311, EC 1.3.1.62). Catalysed by pimeloyl-CoA dehydrogenase large subunit: BTJ40_10010; pimeloyl-CoA dehydrogenase small subunit: BTJ40_10015.
  3-Hydroxypimeloyl-CoA <=> 3-Oxopimeloyl-CoA. 3-Hydroxypimeloyl-CoA + NAD+ <=> 3-Oxopimeloyl-CoA + NADH + H+ (R05305, EC 1.1.1.35). Catalysed by 3-hydroxyacyl-CoA dehydrogenase / enoyl-CoA hydratase / 3-hydroxybutyryl-CoA epimerase: BTJ40_20320; 3-hydroxyacyl-CoA dehydrogenase / enoyl-CoA hydratase / 3-hydroxybutyryl-CoA epimerase / enoyl-CoA isomerase: BTJ40_08420; 3-hydroxyacyl-CoA dehydrogenase: BTJ40_09995.
  3-Oxopimeloyl-CoA <=> Glutaryl-CoA. 3-Oxopimeloyl-CoA + CoA <=> Glutaryl-CoA + Acetyl-CoA (R05586, EC 2.3.1.16). Catalysed by acetyl-CoA acyltransferase: BTJ40_08425.
  (S)-Allantoin <=> Allantoate. (S)-Allantoin + H2O <=> Allantoate (R02425, EC 3.5.2.5). Catalysed by allantoinase: BTJ40_15190.
  Ammonia <=> L-Glutamine. ATP + L-Glutamate + Ammonia <=> ADP + Orthophosphate + L-Glutamine (R00253, EC 6.3.1.2). Catalysed by glutamine synthetase: BTJ40_13260, BTJ40_15120, BTJ40_17820, glnA (BTJ40_20880).
  Acrylic acid <=> Acrylamide. Acrylic acid + Ammonia <=> Acrylamide + H2O (R05551, EC 3.5.1.4). Catalysed by amidase: BTJ40_04050.
  3'-Phosphoadenylyl sulfate <=> Adenylyl sulfate. 3'-Phosphoadenylyl sulfate + H2O <=> Adenylyl sulfate + Orthophosphate (R00508, EC 3.1.3.7). Catalysed by 3'(2'), 5'-bisphosphate nucleotidase: cysQ (BTJ40_20790).
  O-Succinyl-L-homoserine + Hydrogen sulfide <=> L-Homocysteine + Succinate (R01288, EC 2.5.1.-). Catalysed by O-succinylhomoserine sulfhydrylase: BTJ40_07180.
  Thiosulfate <=> Sulfite. Thiosulfate + Cyanide ion <=> Sulfite + Thiocyanate (R01931, EC 2.8.1.1). Catalysed by thiosulfate/3-mercaptopyruvate sulfurtransferase: BTJ40_01370, BTJ40_13025.
  D-Glucose 1-phosphate <=> UDP-glucose. UTP + D-Glucose 1-phosphate <=> Diphosphate + UDP-glucose (R00289, EC 2.7.7.9). Catalysed by UTP--glucose-1-phosphate uridylyltransferase: galU (BTJ40_02895).
  UDP-glucose <=> UDP-glucuronate. UDP-glucose + H2O + 2 NAD+ <=> UDP-glucuronate + 2 NADH + 2 H+ (R00286, EC 1.1.1.22). Catalysed by UDPglucose 6-dehydrogenase: BTJ40_20020.
  O-Phospho-L-serine <=> L-Serine. O-Phospho-L-serine + H2O <=> L-Serine + Orthophosphate (R00582, EC 3.1.3.3). Catalysed by phosphoserine phosphatase: serB (BTJ40_01870).
  Ethanol <=> Acetaldehyde. Ethanol + NADP+ <=> Acetaldehyde + NADPH + H+ (R00746, EC 1.1.1.2). Catalysed by alcohol/geraniol dehydrogenase (NADP+): BTJ40_09270.
  Ethanol <=> Acetaldehyde. Ethanol + NAD+ <=> Acetaldehyde + NADH + H+ (R00754, EC 1.1.1.1). Catalysed by S-(hydroxymethyl)glutathione dehydrogenase / alcohol dehydrogenase: BTJ40_18850.
  D-Fructose 1-phosphate <=> Glycerone phosphate. D-Fructose 1-phosphate <=> Glycerone phosphate + D-Glyceraldehyde (R02568, EC 4.1.2.13). Catalysed by fructose-bisphosphate aldolase, class I: BTJ40_16310; fructose-bisphosphate aldolase, class II: BTJ40_20545; fructose-bisphosphate aldolase, class I: BTJ40_01810.
  D-Glucose 1-phosphate <=> alpha-D-Glucose. D-Glucose 1-phosphate + H2O <=> alpha-D-Glucose + Orthophosphate (R00947, EC 3.1.3.10). Catalysed by glucose-1-phosphatase: BTJ40_09350.
  D-Glucono-1,5-lactone <=> D-Gluconic acid. D-Glucono-1,5-lactone + H2O <=> D-Gluconic acid (R01519, EC 3.1.1.17). Catalysed by gluconolactonase: BTJ40_09340, BTJ40_10885.
  beta-D-Glucose <=> beta-D-Glucose 6-phosphate. ATP + beta-D-Glucose <=> ADP + beta-D-Glucose 6-phosphate (R01600, EC 2.7.1.2). Catalysed by glucokinase: glk (BTJ40_19765).
  alpha-D-Glucose <=> alpha-D-Glucose 6-phosphate. ATP + alpha-D-Glucose <=> ADP + alpha-D-Glucose 6-phosphate (R01786, EC 2.7.1.2). Catalysed by glucokinase: glk.
  D-Glucose 1-phosphate <=> alpha-D-Glucose 6-phosphate (R00959, EC 5.4.2.2). Catalysed by phosphomannomutase / phosphoglucomutase: BTJ40_21625.
  Butanoyl-CoA <=> Crotonoyl-CoA. Butanoyl-CoA + NAD+ <=> Crotonoyl-CoA + NADH + H+ (R01171, EC 1.3.1.44). Catalysed by enoyl-[acyl-carrier protein] reductase / trans-2-enoyl-CoA reductase (NAD+): BTJ40_03925.
  Pyridoxamine <=> Pyridoxal. Pyridoxamine + H2O + Oxygen <=> Pyridoxal + Ammonia + Hydrogen peroxide (R01710, EC 1.4.3.5). Catalysed by pyridoxamine 5'-phosphate oxidase: pdxH (BTJ40_07450).
  Pyridoxine <=> Pyridoxal. Pyridoxine + Oxygen <=> Pyridoxal + Hydrogen peroxide (R01711, EC 1.4.3.5). Catalysed by pyridoxamine 5'-phosphate oxidase: pdxH.
  O-Phospho-L-homoserine <=> L-Threonine. O-Phospho-L-homoserine + H2O <=> L-Threonine + Orthophosphate (R01466, EC 4.2.3.1). Catalysed by threonine synthase: BTJ40_15755.
  L-Homoserine <=> L-Aspartate 4-semialdehyde. L-Homoserine + NAD+ <=> L-Aspartate 4-semialdehyde + NADH + H+ (R01773, EC 1.1.1.3). Catalysed by homoserine dehydrogenase: BTJ40_15760.
  L-Homoserine <=> L-Aspartate 4-semialdehyde. L-Homoserine + NADP+ <=> L-Aspartate 4-semialdehyde + NADPH + H+ (R01775, EC 1.1.1.3). Catalysed by homoserine dehydrogenase: BTJ40_15760.
  L-Homoserine <=> O-Succinyl-L-homoserine. Succinyl-CoA + L-Homoserine <=> CoA + O-Succinyl-L-homoserine (R01777, EC 2.3.1.46). Catalysed by homoserine O-acetyltransferase/O-succinyltransferase: BTJ40_01170.
  epsilon-Caprolactone <=> 6-Hydroxyhexanoic acid. epsilon-Caprolactone + H2O <=> 6-Hydroxyhexanoic acid (R03751, EC 3.1.1.17). Catalysed by gluconolactonase: BTJ40_09340, BTJ40_10885.
  N-Succinyl-LL-2,6-diaminoheptanedioate <=> LL-2,6-Diaminoheptanedioate. N-Succinyl-LL-2,6-diaminoheptanedioate + H2O <=> Succinate + LL-2,6-Diaminoheptanedioate (R02734, EC 3.5.1.18). Catalysed by succinyl-diaminopimelate desuccinylase: BTJ40_15930.
  LL-2,6-Diaminoheptanedioate <=> meso-2,6-Diaminoheptanedioate (R02735, EC 5.1.1.7). Catalysed by diaminopimelate epimerase: BTJ40_01090.
  meso-2,6-Diaminoheptanedioate <=> L-Lysine. meso-2,6-Diaminoheptanedioate <=> L-Lysine + CO2 (R00451, EC 4.1.1.20). Catalysed by diaminopimelate decarboxylase: lysA (BTJ40_01095), BTJ40_09480.
  L-Fuculose 1-phosphate <=> (S)-Lactaldehyde + Glycerone phosphate. L-Fuculose 1-phosphate <=> Glycerone phosphate + (S)-Lactaldehyde (R02262, EC 4.1.2.17). Catalysed by L-fuculose-phosphate aldolase: BTJ40_01775.
  2-Carboxy-2,5-dihydro-5-oxofuran-2-acetate <=> 3-Carboxy-cis,cis-muconate (R03307, EC 5.5.1.2). Catalysed by 3-carboxy-cis,cis-muconate cycloisomerase: pcaB (BTJ40_07080), BTJ40_20490.
  Geraniol <=> Geranial. Geraniol + NADP+ <=> Geranial + NADPH + H+ (R03581, EC 1.1.1.183). Catalysed by alcohol/geraniol dehydrogenase (NADP+): BTJ40_09270.
  Geranoyl-CoA <=> 3-(4-Methylpent-3-en-1-yl)pent-2-enedioyl-CoA. ATP + Geranoyl-CoA + HCO3- <=> ADP + Orthophosphate + 3-(4-Methylpent-3-en-1-yl)pent-2-enedioyl-CoA (R03494, EC 6.4.1.5). Catalysed by geranyl-CoA carboxylase alpha subunit: BTJ40_09625; geranyl-CoA carboxylase beta subunit: BTJ40_09640.
  3-(4-Methylpent-3-en-1-yl)pent-2-enedioyl-CoA <=> 3-Hydroxy-3-(4-methylpent-3-en-1-yl)glutaryl-CoA. 3-Hydroxy-3-(4-methylpent-3-en-1-yl)glutaryl-CoA <=> 3-(4-Methylpent-3-en-1-yl)pent-2-enedioyl-CoA + H2O (R03493, EC 4.2.1.57). Catalysed by isohexenylglutaconyl-CoA hydratase: BTJ40_09630.
  3-Hydroxy-3-(4-methylpent-3-en-1-yl)glutaryl-CoA <=> 7-Methyl-3-oxo-6-octenoyl-CoA. 3-Hydroxy-3-(4-methylpent-3-en-1-yl)glutaryl-CoA <=> 7-Methyl-3-oxo-6-octenoyl-CoA + Acetate (R08090, EC 4.1.3.4). Catalysed by hydroxymethylglutaryl-CoA lyase: BTJ40_01905.
  7-Methyl-3-oxo-6-octenoyl-CoA <=> 5-Methylhex-4-enoyl-CoA + Acetyl-CoA. 7-Methyl-3-oxo-6-octenoyl-CoA + CoA <=> 5-Methylhex-4-enoyl-CoA + Acetyl-CoA (R08091, EC 2.3.1.16). Catalysed by acetyl-CoA acyltransferase: BTJ40_08425.
  (2E)-5-Methylhexa-2,4-dienoyl-CoA <=> 3-Hydroxy-5-methylhex-4-enoyl-CoA. (2E)-5-Methylhexa-2,4-dienoyl-CoA + H2O <=> 3-Hydroxy-5-methylhex-4-enoyl-CoA (R08093, EC 4.2.1.17). Catalysed by 3-hydroxyacyl-CoA dehydrogenase / enoyl-CoA hydratase / 3-hydroxybutyryl-CoA epimerase: BTJ40_20320; 3-hydroxyacyl-CoA dehydrogenase / enoyl-CoA hydratase / 3-hydroxybutyryl-CoA epimerase / enoyl-CoA isomerase: BTJ40_08420.
  3-Hydroxy-5-methylhex-4-enoyl-CoA <=> 5-Methyl-3-oxo-4-hexenoyl-CoA. 3-Hydroxy-5-methylhex-4-enoyl-CoA + NAD+ <=> 5-Methyl-3-oxo-4-hexenoyl-CoA + NADH + H+ (R08094, EC 1.1.1.35). Catalysed by 3-hydroxyacyl-CoA dehydrogenase / enoyl-CoA hydratase / 3-hydroxybutyryl-CoA epimerase: BTJ40_20320; 3-hydroxyacyl-CoA dehydrogenase / enoyl-CoA hydratase / 3-hydroxybutyryl-CoA epimerase / enoyl-CoA isomerase: BTJ40_08420.
  5-Methyl-3-oxo-4-hexenoyl-CoA <=> 3-Methylcrotonyl-CoA. 5-Methyl-3-oxo-4-hexenoyl-CoA + CoA <=> 3-Methylcrotonyl-CoA + Acetyl-CoA (R08095, EC 2.3.1.16). Catalysed by acetyl-CoA acyltransferase: BTJ40_08425.
  O-Phospho-L-serine <=> 3-Phosphonooxypyruvate. O-Phospho-L-serine + 2-Oxoglutarate <=> 3-Phosphonooxypyruvate + L-Glutamate (R04173, EC 2.6.1.52). Catalysed by phosphoserine aminotransferase: BTJ40_15010.
  2,3,4,5-Tetrahydrodipicolinate <=> (2S,4S)-4-Hydroxy-2,3,4,5-tetrahydrodipicolinate. 2,3,4,5-Tetrahydrodipicolinate + NAD+ + H2O <=> (2S,4S)-4-Hydroxy-2,3,4,5-tetrahydrodipicolinate + NADH + H+ (R04198, EC 1.17.1.8). Catalysed by 4-hydroxy-tetrahydrodipicolinate reductase: BTJ40_18415.
  2,3,4,5-Tetrahydrodipicolinate <=> (2S,4S)-4-Hydroxy-2,3,4,5-tetrahydrodipicolinate. 2,3,4,5-Tetrahydrodipicolinate + NADP+ + H2O <=> (2S,4S)-4-Hydroxy-2,3,4,5-tetrahydrodipicolinate + NADPH + H+ (R04199, EC 1.17.1.8). Catalysed by 4-hydroxy-tetrahydrodipicolinate reductase: BTJ40_18415.
  2,3,4,5-Tetrahydrodipicolinate <=> N-Succinyl-2-L-amino-6-oxoheptanedioate. Succinyl-CoA + 2,3,4,5-Tetrahydrodipicolinate + H2O <=> CoA + N-Succinyl-2-L-amino-6-oxoheptanedioate (R04365, EC 2.3.1.117). Catalysed by 2,3,4,5-tetrahydropyridine-2,6-dicarboxylate N-succinyltransferase: dapD (BTJ40_15925).
  N-Succinyl-LL-2,6-diaminoheptanedioate <=> N-Succinyl-2-L-amino-6-oxoheptanedioate. N-Succinyl-LL-2,6-diaminoheptanedioate + 2-Oxoglutarate <=> N-Succinyl-2-L-amino-6-oxoheptanedioate + L-Glutamate (R04475, EC 2.6.1.17). Catalysed by acetylornithine/N-succinyldiaminopimelate aminotransferase: BTJ40_16520; N-succinyldiaminopimelate aminotransferase: dapC (BTJ40_15910).
  1,2-Dichloroethane <=> 2-Chloroethanol. 1,2-Dichloroethane + H2O <=> 2-Chloroethanol + Hydrochloric acid (R05284, EC 3.8.1.5). Catalysed by haloalkane dehalogenase: BTJ40_09040, BTJ40_09605.
  Chloroacetaldehyde <=> Chloroacetic acid. Chloroacetaldehyde + NAD+ + H2O <=> Chloroacetic acid + NADH + H+ (R05286, EC 1.2.1.3). Catalysed by aldehyde dehydrogenase (NAD+): BTJ40_05500, BTJ40_07440, BTJ40_18610.
  trans-1,3-Dichloropropene <=> trans-3-Chloro-2-propene-1-ol. trans-1,3-Dichloropropene + H2O <=> trans-3-Chloro-2-propene-1-ol + Hydrochloric acid (R05367, EC 3.8.1.5). Catalysed by haloalkane dehalogenase: BTJ40_09040, BTJ40_09605.
  trans-3-Chloro-2-propene-1-ol <=> trans-3-Chloroallyl aldehyde. trans-3-Chloro-2-propene-1-ol + NAD+ <=> trans-3-Chloroallyl aldehyde + NADH + H+ (R05233, EC 1.1.1.1). Catalysed by S-(hydroxymethyl)glutathione dehydrogenase / alcohol dehydrogenase: BTJ40_18850.
  trans-3-Chloroallyl aldehyde <=> trans-3-Chloroacrylic acid. trans-3-Chloroallyl aldehyde + H2O <=> trans-3-Chloroacrylic acid + 2 H+ (R05237, EC 1.2.1.3). Catalysed by aldehyde dehydrogenase (NAD+): BTJ40_05500, BTJ40_07440, BTJ40_18610.
  cis-1,3-Dichloropropene <=> cis-3-Chloro-2-propene-1-ol. cis-1,3-Dichloropropene + H2O <=> cis-3-Chloro-2-propene-1-ol + Hydrochloric acid (R05368, EC 3.8.1.5). Catalysed by haloalkane dehalogenase: BTJ40_09040, BTJ40_09605.
  cis-3-Chloro-2-propene-1-ol <=> cis-3-Chloroallyl aldehyde. cis-3-Chloro-2-propene-1-ol + NAD+ <=> cis-3-Chloroallyl aldehyde + NADH + H+ (R05234, EC 1.1.1.1). Catalysed by S-(hydroxymethyl)glutathione dehydrogenase / alcohol dehydrogenase: BTJ40_18850.
  cis-3-Chloroallyl aldehyde <=> cis-3-Chloroacrylic acid. cis-3-Chloroallyl aldehyde + H2O <=> cis-3-Chloroacrylic acid + 2 H+ (R05238, EC 1.2.1.3). Catalysed by aldehyde dehydrogenase (NAD+): BTJ40_05500, BTJ40_07440, BTJ40_18610.
  1,3,4,6-Tetrachloro-1,4-cyclohexadiene <=> 2,4,5-Trichloro-2,5-cyclohexadiene-1-ol. 1,3,4,6-Tetrachloro-1,4-cyclohexadiene + H2O <=> 2,4,5-Trichloro-2,5-cyclohexadiene-1-ol + Hydrochloric acid (R05369, EC 3.8.1.5). Catalysed by haloalkane dehalogenase: BTJ40_09040, BTJ40_09605.
  2,4,5-Trichloro-2,5-cyclohexadiene-1-ol <=> 2,5-Dichloro-2,5-cyclohexadiene-1,4-diol. 2,4,5-Trichloro-2,5-cyclohexadiene-1-ol + H2O <=> 2,5-Dichloro-2,5-cyclohexadiene-1,4-diol + Hydrochloric acid (R05370, EC 3.8.1.5). Catalysed by haloalkane dehalogenase: BTJ40_09040, BTJ40_09605.
  Benzoylacetyl-CoA <=> Benzoyl-CoA. Benzoylacetyl-CoA + CoA <=> Benzoyl-CoA + Acetyl-CoA (R05506, EC 2.3.1.16). Catalysed by acetyl-CoA acyltransferase: BTJ40_08425.
  Urea-1-carboxylate <=> CO2. Urea-1-carboxylate + H2O <=> 2 CO2 + 2 Ammonia (R00005, EC 3.5.1.54). Catalysed by allophanate hydrolase: atzF (BTJ40_07685).
  Biuret <=> Urea-1-carboxylate. Biuret + H2O <=> Urea-1-carboxylate + Ammonia (R05563, EC 3.5.1.84). Catalysed by biuret amidohydrolase: BTJ40_10540.
  1-Hydroxymethylnaphthalene <=> 1-Naphthaldehyde. 1-Hydroxymethylnaphthalene + NAD+ <=> 1-Naphthaldehyde + NADH + H+ (R06917, EC 1.1.1.1). Catalysed by S-(hydroxymethyl)glutathione dehydrogenase / alcohol dehydrogenase: BTJ40_18850.
  (2-Naphthyl)methanol <=> 2-Naphthaldehyde. (2-Naphthyl)methanol + NAD+ <=> 2-Naphthaldehyde + NADH + H+ (R06927, EC 1.1.1.1). Catalysed by S-(hydroxymethyl)glutathione dehydrogenase / alcohol dehydrogenase: BTJ40_18850.
  2-Phenylacetamide <=> Phenylacetic acid. 2-Phenylacetamide + H2O <=> Phenylacetic acid + Ammonia (R02540, EC 3.5.1.4). Catalysed by amidase: BTJ40_04050.
  beta-1,2,3,4,5,6-Hexachlorocyclohexane <=> beta-2,3,4,5,6-Pentachlorocyclohexanol. beta-1,2,3,4,5,6-Hexachlorocyclohexane + H2O <=> beta-2,3,4,5,6-Pentachlorocyclohexanol + Hydrochloric acid (R07669, EC 3.8.1.5). Catalysed by haloalkane dehalogenase: BTJ40_09040, BTJ40_09605.
  beta-2,3,4,5,6-Pentachlorocyclohexanol <=> beta-2,3,5,6-Tetrachloro-1,4-cyclohexanediol. beta-2,3,4,5,6-Pentachlorocyclohexanol + H2O <=> beta-2,3,5,6-Tetrachloro-1,4-cyclohexanediol + Hydrochloric acid (R07670, EC 3.8.1.5). Catalysed by haloalkane dehalogenase: BTJ40_09040, BTJ40_09605.
  Benzamide <=> Benzoate. Benzamide + H2O <=> Benzoate + Ammonia (R05590, EC 3.5.1.4). Catalysed by amidase: BTJ40_04050.
  Trinitrotoluene <=> 4-Hydroxylamino-2,6-dinitrotoluene. Trinitrotoluene + 2 NADPH + 2 H+ <=> 4-Hydroxylamino-2,6-dinitrotoluene + 2 NADP+ + H2O (R08014, EC 1.-.-.-). Catalysed by N-ethylmaleimide reductase: BTJ40_08855, BTJ40_18615.
  Trinitrotoluene <=> 4-Hydroxylamino-2,6-dinitrotoluene. Trinitrotoluene + 2 NADH + 2 H+ <=> 4-Hydroxylamino-2,6-dinitrotoluene + 2 NAD+ + H2O (R08017, EC 1.-.-.-). Catalysed by N-ethylmaleimide reductase: BTJ40_08855, BTJ40_18615.
  Trinitrotoluene <=> 2-Hydroxylamino-4,6-dinitrotoluene. Trinitrotoluene + 2 NADH + 2 H+ <=> 2-Hydroxylamino-4,6-dinitrotoluene + 2 NAD+ + H2O (R08042, EC 1.-.-.-). Catalysed by N-ethylmaleimide reductase: BTJ40_08855, BTJ40_18615.
  Nerol <=> cis-Citral. Nerol + NADP+ <=> cis-Citral + NADPH + H+ (R08083, EC 1.1.1.183). Catalysed by alcohol/geraniol dehydrogenase (NADP+): BTJ40_09270.
  Links (R)-(+)-Citronellal and Citronellate. (R)-(+)-Citronellal + NAD+ + H2O <=> Citronellate + NADH + H+ (R08087, EC 1.2.1.-). Catalysed by citronellol/citronellal dehydrogenase: BTJ40_09645; citronellol/citronellal dehydrogenase: BTJ40_21120.
  Citronellyl-CoA <=> Geranoyl-CoA. Citronellyl-CoA + Acceptor <=> Geranoyl-CoA + Reduced acceptor (R08089, EC 1.3.99.-). Catalysed by citronellyl-CoA dehydrogenase: BTJ40_09635.
  Links (S)-(-)-Citronellal and Citronellate. (S)-(-)-Citronellal + NAD+ + H2O <=> Citronellate + NADH + H+ (R08096, EC 1.2.1.-). Catalysed by citronellol/citronellal dehydrogenase: BTJ40_09645; citronellol/citronellal dehydrogenase: BTJ40_21120.
  Links beta-Citronellol and (R)-(+)-Citronellal. beta-Citronellol + NAD+ <=> (R)-(+)-Citronellal + NADH + H+ (R10125, EC 1.1.1.-). Catalysed by citronellol/citronellal dehydrogenase: BTJ40_09645; citronellol/citronellal dehydrogenase: BTJ40_21120.
  Links (-)-Citronellol and (S)-(-)-Citronellal. (-)-Citronellol + NAD+ <=> (S)-(-)-Citronellal + NADH + H+ (R10126, EC 1.1.1.-). Catalysed by citronellol/citronellal dehydrogenase: BTJ40_09645; citronellol/citronellal dehydrogenase: BTJ40_21120.
  3,24-Dioxocholest-4-en-26-oyl-CoA <=> 3-Oxochol-4-en-24-oyl-CoA. 3,24-Dioxocholest-4-en-26-oyl-CoA + CoA <=> 3-Oxochol-4-en-24-oyl-CoA + Propanoyl-CoA (R13467, EC 2.3.1.16). Catalysed by acetyl-CoA acyltransferase: BTJ40_08425.
  3,22-Dioxochol-4-en-24-oyl-CoA <=> 3-Oxopregnene-20-carboxyl-CoA. 3,22-Dioxochol-4-en-24-oyl-CoA + CoA <=> 3-Oxopregnene-20-carboxyl-CoA + Acetyl-CoA (R13471, EC 2.3.1.16). Catalysed by acetyl-CoA acyltransferase: BTJ40_08425.
  3-[(3aS,4S,5R,7aS)-5-Hydroxy-7a-methyl-1-oxooctahydro-1H-inden-4-yl]-3-oxopropanoyl-CoA <=> (3aS,4S,5R,7aS)-5-Hydroxy-7a-methyl-1-oxooctahydro-1H-indene-4-carboxyl-CoA + Acetyl-CoA. 3-[(3aS,4S,5R,7aS)-5-Hydroxy-7a-methyl-1-oxooctahydro-1H-inden-4-yl]-3-oxopropanoyl-CoA + CoA <=> (3aS,4S,5R,7aS)-5-Hydroxy-7a-methyl-1-oxooctahydro-1H-indene-4-carboxyl-CoA + Acetyl-CoA (R13479, EC 2.3.1.16). Catalysed by acetyl-CoA acyltransferase: BTJ40_08425.
  9-Carboxy-6-methyl-3,7-dioxononanoyl-CoA <=> 7-Carboxy-4-methyl-5-oxoheptanoyl-CoA. 9-Carboxy-6-methyl-3,7-dioxononanoyl-CoA + CoA <=> 7-Carboxy-4-methyl-5-oxoheptanoyl-CoA + Acetyl-CoA (R13483, EC 2.3.1.16). Catalysed by acetyl-CoA acyltransferase: BTJ40_08425.

[Other genes on the map]
  BTJ40_20330: carnitine dehydratase [K01796; EC 5.1.99.4]
  fdx (BTJ40_04595): ISC system 2Fe-2S type ferredoxin [K04755]

[Modules complete in this genome]
  Pentose phosphate pathway (Pentose phosphate cycle) (M00004)
  Pentose phosphate pathway, oxidative phase, glucose-6P => ribulose-5P (M00006)
  Pentose phosphate pathway, non-oxidative phase, fructose-6P => ribose-5P (M00007)
  Entner-Doudoroff pathway, glucose-6P => glyceraldehyde-3P + pyruvate (M00008)
  Dissimilatory nitrate reduction, nitrate => ammonia (M00530)
  Phosphate acetyltransferase-acetate kinase pathway, acetyl-CoA => acetate (M00579)
  CAM (Crassulacean acid metabolism), dark (M00168)
  Methylcitrate cycle (M00982)
